# Nitrogen metabolism - Wolbachia endosymbiont of Aedes aegypti
KEGG pathway weg00910
Organism: Wolbachia endosymbiont of Aedes aegypti (Prokaryotes > Bacteria > Alphaproteobacteria > Wolbachia)
Genes are placed on KEGG's reference pathway by orthology. The organism may not use every step.
Class: Metabolism > Energy metabolism

Reactions
* Ammonia => L-Glutamine. ATP + L-Glutamate + Ammonia <=> ADP + Orthophosphate + L-Glutamine (R00253, EC 6.3.1.2). Catalysed by glutamine synthetase: L0Z57_06555.
* L-Glutamate <=> Ammonia. L-Glutamate + NAD+ + H2O <=> 2-Oxoglutarate + Ammonia + NADH + H+ (R00243, EC 1.4.1.2). Catalysed by glutamate dehydrogenase: L0Z57_01095.
